iGC535_Chlorobenzene (abzuniga22/gem3): Murein Recycling
Organism: Nitrosomonas europaea
27 reactions and 14 genes.

- H2O + Two disacharide linked murein units, tripeptide crosslinked tetrapeptide (A2pm->D-ala) (middle of chain) -> Two linked disacharide tetrapeptide and tripeptide murein units (uncrosslinked, middle of chain) in the periplasm. Murein D,D-endopeptidase (murein3px4p) (periplasm), encoded by ALW85_RS07765 or ALW85_RS07485 or ALW85_RS12325. Reaction included by getModelFromHomology
- Two linked disacharide tetrapeptide and tripeptide murein units (uncrosslinked, middle of chain) -> N-Acetyl-D-glucosamine(anhydrous)N-Acetylmuramyl-tripeptide + N-Acetyl-D-glucosamine(anhydrous)N-Acetylmuramyl-tetrapeptide in the periplasm. Murein lytic transglycosylase (murein4p3p) (periplasm), encoded by ALW85_RS05385 or ALW85_RS07895 or ALW85_RS11630. Reaction included by getModelFromHomology
- H2O + N-Acetyl-D-glucosamine(anhydrous)N-Acetylmuramyl-tripeptide -> L-alanine-D-glutamate-meso-2,6-diaminoheptanedioate + N-Acetyl-D-glucosamine(anhydrous)N-Acetylmuramic acid in the periplasm. N-Acetyl-D-glucosamine(anhydrous)N-Acetylmuramyl-tripeptide amidase (periplasm), encoded by ALW85_RS03435. Reaction included by getModelFromHomology
- ATP [cytosol] + H2O [cytosol] + L-alanine-D-glutamate-meso-2,6-diaminoheptanedioate [periplasm] -> ADP [cytosol] + H+ [cytosol] + Phosphate [cytosol] + L-alanine-D-glutamate-meso-2,6-diaminoheptanedioate [cytosol]. Tripeptide (LalaDgluMdap) transport via ABC system (periplasm), encoded by ALW85_RS12935. Reaction included by getModelFromHomology
- ATP + UDP-N-acetylmuramate + L-alanine-D-glutamate-meso-2,6-diaminoheptanedioate -> ADP + H+ + Phosphate + UDP-N-acetylmuramoyl-L-alanyl-D-gamma-glutamyl-meso-2,6-diaminopimelate in the cytosol. UDP-N-acetylmuramate:L-alanyl-gamma-D-glutamyl-meso-diaminopimelate ligase, encoded by ALW85_RS11585. Reaction included by getModelFromHomology
- N-Acetyl-D-glucosamine(anhydrous)N-Acetylmuramic acid [periplasm] + H+ [periplasm] -> H+ [cytosol] + N-Acetyl-D-glucosamine(anhydrous)N-Acetylmuramic acid [cytosol]. GlcNAc-anhMurNAc transport in via proton symport (periplasm), encoded by ALW85_RS11445.
- H2O + N-Acetyl-D-glucosamine(anhydrous)N-Acetylmuramic acid -> N-Acetyl-D-glucosamine + 1,6-anhydrous-N-Acetylmuramate in the cytosol. N-Acetyl-D-glucosamine(anhydrous)N-Acetylmuramyl beta -1,4-N-acetylglucosaminidase, encoded by ALW85_RS12100. Reaction included by getModelFromHomology
- ATP + H2O + 1,6-anhydrous-N-Acetylmuramate -> ADP + H+ + N-acetylmuramate 6-phosphate in the cytosol. 1,6-anhydrous-N-Acetylmuramate kinase, encoded by ALW85_RS07480. Reaction included by getModelFromHomology
- N-Acetyl-D-glucosamine(anhydrous)N-Acetylmuramyl-tripeptide [periplasm] + H+ [periplasm] -> H+ [cytosol] + N-Acetyl-D-glucosamine(anhydrous)N-Acetylmuramyl-tripeptide [cytosol]. GlcNAc-anhMurNAc tripeptide transport in via proton symport (periplasm), encoded by ALW85_RS11445.
- H2O + N-Acetyl-D-glucosamine(anhydrous)N-Acetylmuramyl-tripeptide -> L-alanine-D-glutamate-meso-2,6-diaminoheptanedioate + N-Acetyl-D-glucosamine(anhydrous)N-Acetylmuramic acid in the cytosol. N-Acetyl-D-glucosamine(anhydrous)N-Acetylmuramyl-tripeptide amidase, encoded by ALW85_RS11390. Reaction included by getModelFromHomology
- H2O + N-Acetyl-D-glucosamine(anhydrous)N-Acetylmuramyl-tripeptide -> 1,6-anhydrous-N-Acetylmuramyl-tripeptide + N-Acetyl-D-glucosamine in the cytosol. N-Acetyl-D-glucosamine(anhydrous)N-Acetylmuramyl-tripeptide beta -1,4-N-acetylglucosaminidase, encoded by ALW85_RS12100. Reaction included by getModelFromHomology
- H2O + 1,6-anhydrous-N-Acetylmuramyl-tripeptide -> L-alanine-D-glutamate-meso-2,6-diaminoheptanedioate + 1,6-anhydrous-N-Acetylmuramate in the cytosol. Anhydrous-N-Acetylmuramyl-tripeptide amidase, encoded by ALW85_RS11390. Reaction included by getModelFromHomology
- H2O + N-Acetyl-D-glucosamine(anhydrous)N-Acetylmuramyl-tetrapeptide -> L-alanine-D-glutamate-meso-2,6-diaminoheptanedioate-D-alanine + N-Acetyl-D-glucosamine(anhydrous)N-Acetylmuramic acid in the periplasm. N-Acetyl-D-glucosamine(anhydrous)N-Acetylmuramyl-tetrapeptide amidase (periplasm), encoded by ALW85_RS03435. Reaction included by getModelFromHomology
- H2O + L-alanine-D-glutamate-meso-2,6-diaminoheptanedioate-D-alanine -> L-alanine-D-glutamate-meso-2,6-diaminoheptanedioate + D-Alanine in the periplasm. Tetrapeptide L,D-carboxypeptidase (periplasm), encoded by (ALW85_RS12290) or (ALW85_RS12325). Reaction included by getModelFromHomology
- ATP [cytosol] + H2O [cytosol] + L-alanine-D-glutamate-meso-2,6-diaminoheptanedioate-D-alanine [periplasm] -> ADP [cytosol] + H+ [cytosol] + Phosphate [cytosol] + L-alanine-D-glutamate-meso-2,6-diaminoheptanedioate-D-alanine [cytosol]. Tetrapeptide (LalaDgluMdapDala) transport via ABC system (periplasm), encoded by ALW85_RS12935. Reaction included by getModelFromHomology
- ATP + UDP-N-acetylmuramate + L-alanine-D-glutamate-meso-2,6-diaminoheptanedioate-D-alanine -> ADP + H+ + Phosphate + UDP-N-acetylmuramoyl-L-alanyl-D-gamma-glutamyl-meso-2,6-diaminopimelate-D-alanine in the cytosol. UDP-N-acetylmuramate:L-alanyl-gamma-D-glutamyl-meso-diaminopimelate-D-alanine ligase, encoded by ALW85_RS11585. Reaction included by getModelFromHomology
- H2O + N-Acetyl-D-glucosamine(anhydrous)N-Acetylmuramyl-tetrapeptide -> D-Alanine + N-Acetyl-D-glucosamine(anhydrous)N-Acetylmuramyl-tripeptide in the periplasm. N-Acetyl-D-glucosamine(anhydrous)N-Acetylmuramyl-tetrapeptide L,D-carboxypeptidase (periplasmic), encoded by (ALW85_RS12290) or (ALW85_RS12325). Reaction included by getModelFromHomology
- N-Acetyl-D-glucosamine(anhydrous)N-Acetylmuramyl-tetrapeptide [periplasm] + H+ [periplasm] -> H+ [cytosol] + N-Acetyl-D-glucosamine(anhydrous)N-Acetylmuramyl-tetrapeptide [cytosol]. GlcNAc-anhMurNAc tetrapeptide transport in via proton symport (periplasm), encoded by ALW85_RS11445.
- H2O + N-Acetyl-D-glucosamine(anhydrous)N-Acetylmuramyl-tetrapeptide -> L-alanine-D-glutamate-meso-2,6-diaminoheptanedioate-D-alanine + N-Acetyl-D-glucosamine(anhydrous)N-Acetylmuramic acid in the cytosol. N-Acetyl-D-glucosamine(anhydrous)N-Acetylmuramyl-tetrapeptide amidase, encoded by ALW85_RS11390. Reaction included by getModelFromHomology
- H2O + N-Acetyl-D-glucosamine(anhydrous)N-Acetylmuramyl-tetrapeptide -> N-Acetyl-D-glucosamine + 1,6-anhydrous-N-Acetylmuramyl-tetrapeptide in the cytosol. N-Acetyl-D-glucosamine(anhydrous)N-Acetylmuramyl-tetrapeptide beta -1,4-N-acetylglucosaminidase, encoded by ALW85_RS12100. Reaction included by getModelFromHomology
- H2O + 1,6-anhydrous-N-Acetylmuramyl-tetrapeptide -> L-alanine-D-glutamate-meso-2,6-diaminoheptanedioate-D-alanine + 1,6-anhydrous-N-Acetylmuramate in the cytosol. Anhydrous-N-Acetylmuramyl-tetrapeptide amidase, encoded by ALW85_RS11390. Reaction included by getModelFromHomology
- H2O + Two disacharide linked murein units, pentapeptide crosslinked tetrapeptide (A2pm->D-ala) (middle of chain) -> Two linked disacharide pentapeptide and tetrapeptide murein units (uncrosslinked, middle of chain) in the periplasm. Murein D,D-endopeptidase (murein5px4p) (periplasm), encoded by ALW85_RS07765 or ALW85_RS12325 or ALW85_RS07485. Reaction included by getModelFromHomology
- H2O + Three disacharide linked murein units (tetrapeptide crosslinked tetrapeptide (A2pm->D-ala) & tetrapeptide corsslinked tetrapeptide (A2pm->D-ala)) (middle of chain) -> Three disacharide linked murein units (tetrapeptide crosslinked tetrapeptide (A2pm->D-ala), one uncrosslinked tetrapaptide) (middle of chain) in the periplasm. Murein D,D-endopeptidase (murein4px4px4p) (periplasm), encoded by ALW85_RS07765 or ALW85_RS12325 or ALW85_RS07485. Reaction included by getModelFromHomology
- Three disacharide linked murein units (tetrapeptide crosslinked tetrapeptide (A2pm->D-ala), one uncrosslinked tetrapaptide) (middle of chain) -> N-Acetyl-D-glucosamine(anhydrous)N-Acetylmuramyl-tetrapeptide + Two disacharide linked murein units, tetrapeptide corsslinked tetrapeptide (A2pm->D-ala) (middle of chain) in the periplasm. Murein lytic transglycosylase (murein4px4p4p) (periplasm), encoded by ALW85_RS05385 or ALW85_RS07895 or ALW85_RS11630. Reaction included by getModelFromHomology
- H2O + Two disacharide linked murein units, tetrapeptide corsslinked tetrapeptide (A2pm->D-ala) (middle of chain) -> Two linked disacharide tetrapeptide murein units (uncrosslinked, middle of chain) in the periplasm. Murein D,D-endopeptidase (murein4px4p) (periplasm), encoded by ALW85_RS07765 or ALW85_RS07485 or ALW85_RS12325. Reaction included by getModelFromHomology
- Two linked disacharide tetrapeptide murein units (uncrosslinked, middle of chain) -> 2 N-Acetyl-D-glucosamine(anhydrous)N-Acetylmuramyl-tetrapeptide in the periplasm. Murein lytic transglycosylase (murein4p4p) (periplasm), encoded by ALW85_RS05385 or ALW85_RS11630 or ALW85_RS07895. Reaction included by getModelFromHomology
- Two linked disacharide tripeptide murein units (uncrosslinked, middle of chain) -> 2 N-Acetyl-D-glucosamine(anhydrous)N-Acetylmuramyl-tripeptide in the periplasm. Murein lytic transglycosylase (murein3p3p) (periplasm), encoded by ALW85_RS05385 or ALW85_RS07895 or ALW85_RS11630. Reaction included by getModelFromHomology